Galactose metabolism in Homo sapiens
Subsystem of blankName (saracardoso/Metabolic_Models), a genome-scale metabolic model of Homo sapiens. It holds 21 reactions and 29 genes.

1. MAR04130, EC 2.7.1.6
   ATP + galactose => ADP + alpha-D-galactose-1-phosphate + H+  (cytosol)
   Genes: GALK1 or GALK2

2. MAR04131, EC 2.7.7.12
   glucose-1-phosphate + UDP-galactose <=> alpha-D-galactose-1-phosphate + UDP-glucose  (cytosol)
   Genes: GALT

3. MAR08767, EC 2.7.7.12
   alpha-D-galactose-1-phosphate + H+ + UTP => PPi + UDP-galactose  (cytosol)
   Genes: GALT

4. MAR04128, EC 5.1.3.2
   UDP-galactose <=> UDP-glucose  (cytosol)
   Genes: GALE
   Evidence: PMID 191453, 845161

5. MAR04132, EC 2.7.7.12
   galactose-1-phosphate + UDP-glucose => glucose-1-phosphate + UDP-galactose  (cytosol)
   Genes: GALT
   Evidence: PMID 10993714

6. MAR03944, EC 2.7.7.9
   glucose-1-phosphate + H+ + UTP => PPi + UDP-glucose  (cytosol)
   Genes: UGP2
   Evidence: PMID 223665, 4433565, 4436332, 6318818, 6320876, 8612650

7. MAR04303, EC 3.2.1.10, 3.2.1.20, 3.2.1.48
   H2O + sucrose => fructose + glucose  (extracellular)
   Genes: SI or GAA or GANC or MGAM
   Evidence: PMID 12055199

8. MAR04832, EC 3.2.1.23
   3-keto-beta-D-galactose + glucose => 3-ketolactose + H2O  (extracellular)
   Genes: LCT and GLB1L and GLB1 and TMPPE
   Evidence: PMID 3109378 Closed in the default model.

9. MAR04831, EC 1.1.99.13
   lactose + NAD+ <=> 3-ketolactose + H+ + NADH  (extracellular)

10. MAR04414, EC 2.7.1.6
   ATP + galactose => ADP + galactose-1-phosphate + H+  (cytosol)
   Genes: GALK1 or GALK2 or FAM227B
   Evidence: PMID 8908517

11. MAR04415, EC 3.2.1.23, 3.2.1.108
   H2O + lactose => galactose + glucose  (extracellular)
   Genes: LCT and GLB1L and GLB1 and TMPPE
   Evidence: PMID 6786877 Closed in the default model.

12. MAR04416, EC 3.2.1.22, 3.2.1.23
   galactosylglycerol + H2O => galactose + glycerol  (extracellular)
   Genes: GLA or GLB1 or RPL36A
   Evidence: PMID 3569296

13. MAR07674, EC 2.4.1.22
   glucose + UDP-galactose => H+ + lactose + UDP  (Golgi apparatus)
   Genes: B4GALT1 or B4GALT2 or LALBA Closed in the default model.

14. MAR08761, EC 2.7.1.3
   ATP + D-tagatose => ADP + D-tagatose-6-phosphate + H+  (cytosol)
   Genes: KHK

15. MAR04774, EC 2.7.1.11
   CDP + H+ + tagatose-1,6-bisphosphate <=> CTP + D-tagatose-6-phosphate  (cytosol)
   Genes: PFKP or PFKL or PFKM
   Evidence: PMID 131802, 1810251, 193556, 2987258, 6091737

16. MAR04775, EC 2.7.1.11
   D-tagatose-6-phosphate + ITP <=> H+ + IDP + tagatose-1,6-bisphosphate  (cytosol)
   Genes: PFKP or PFKL or PFKM
   Evidence: PMID 131802, 1810251

17. MAR08762, EC 4.1.2.13
   D-tagatose-6-phosphate <=> DHAP + glyceraldehyde  (cytosol)
   Genes: ALDOC or ALDOB or ALDOA or LOC112694756

18. D-Tagatose 1-Phosphate D-Glyceraldehyde-3-Phosphate-Lyase (MAR01038), EC 4.1.2.13
   D-Tagatose 1-Phosphate <=> DHAP + glyceraldehyde  (cytosol)
   Genes: ALDOB
   Evidence: PMID 2996495, 6284103, 6298387

19. MAR08764, EC 3.2.1.108
   H2O + lactose => galactose + glucose  (lysosome)
   Genes: LCT Closed in the default model.

20. MAR08766, EC 1.1.1.21
   galactose + H+ + NADPH <=> galactitol + NADP+  (cytosol)
   Genes: AKR1B1 or AKR1B10

21. Ketohexokinase (D-Tagatose) (MAR01472), EC 2.7.1.3
   ATP + D-tagatose => ADP + H+ + D-Tagatose 1-Phosphate  (cytosol)
   Genes: KHK
   Evidence: PMID 2996495, 6284103, 6298387

Genes: UGP2, GALE, GALK1, GALK2, GALT, SI, GAA, GANC, MGAM, FAM227B, LCT, GLB1L, GLB1, TMPPE, GLA, RPL36A, PFKP, PFKL, PFKM, B4GALT1, B4GALT2, LALBA, KHK, ALDOC, ALDOB, ALDOA, LOC112694756, AKR1B1, AKR1B10